KBase model GCF_000016185.1: Porphyrin and chlorophyll metabolism
Organism: Rhodospirillum centenum SW
35 reactions and 32 genes.
The model file names no subsystems; reactions are grouped by the subsystem or pathway that their identifiers have in BiGG, VMH, KEGG or MetaCyc, so a group may be only a fragment of its pathway.

reaction | equation | compartment | EC | gene rule | PMID
rxn03384_c0: Uroporphyrinogen I carboxy-lyase | 4 H+ + UroporphyrinogenI ⇌ 4 CO2 + CoproporphyrinogenI | cytosol | 4.1.1.37 | RC1_RS13385 | -
rxn00029_c0: 5-aminolevulinate hydro-lyase (adding 5-aminolevulinate and cyclizing; porphobilinogen-forming) | 2 5-Aminolevulinate → 2 H2O + H+ + Porphobilinogen | cytosol | 4.2.1.24 | RC1_RS06465 | -
rxn00060_c0: porphobilinogen:(4-[2-carboxyethyl]-3-[carboxymethyl]pyrrol-2-yl)methyltransferase (hydrolysing) | H2O + 4 Porphobilinogen → 4 NH3 + Hydroxymethylbilane | cytosol | 2.5.1.61, 4.3.1.8 | RC1_RS11325 | -
rxn02264_c0: Hydroxymethylbilane hydro-lyase(cyclizing) | Hydroxymethylbilane ⇌ H2O + UroporphyrinogenIII | cytosol | 4.2.1.75 | RC1_RS11330 | -
rxn02288_c0: Uroporphyrinogen-III carboxy-lyase | 4 H+ + UroporphyrinogenIII ⇌ 4 CO2 + CoproporphyrinogenIII | cytosol | 4.1.1.37 | RC1_RS13385 | -
rxn04704_c0: coproporphyrinogen-III:S-adenosyl-L-methionine oxidoreductase(decarboxylating) | 2 S-Adenosyl-L-methionine + CoproporphyrinogenIII ⇌ 2 CO2 + 2 L-Methionine + ProtoporphyrinogenIX + 2 5'-Deoxyadenosine | cytosol | 1.3.98.3, 1.3.99.22 | RC1_RS15195 | -
rxn02303_c0: Coproporphyrinogen:oxygen oxidoreductase(decarboxylating) | O2 + 2 H+ + CoproporphyrinogenIII ⇌ 2 H2O + 2 CO2 + ProtoporphyrinogenIX | cytosol | 1.3.3.3 | RC1_RS16375 | -
rxn02304_c0: Protoporphyrinogen-IX:oxygen oxidoreductase | 3 O2 + 2 ProtoporphyrinogenIX → 6 H2O + 2 Protoporphyrin | cytosol | 1.3.3.4 | - | -
rxn02733_c0: Magnesium-protoporphyrin IX chelatase | H2O + ATP + Mg + Protoporphyrin ⇌ ADP + Phosphate + 3 H+ + Mg-protoporphyrin IX | cytosol | 6.6.1.1 | RC1_RS10000 or RC1_RS10160 or RC1_RS10005 | -
rxn02959_c0: S-adenosyl-L-methionine:magnesium-protoporphyrin-IX O-methyltransferase | S-Adenosyl-L-methionine + Mg-protoporphyrin IX ⇌ S-Adenosyl-homocysteine + Mg-Protoporphyrin IX 13-monomethyl ester | cytosol | 2.1.1.11 | RC1_RS10150 | -
rxn04152_c0: magnesium-protoporphyrin-IX 13-monomethyl ester,NADPH:oxygen oxidoreductase (hydroxylating) | NADPH + O2 + H+ + Mg-Protoporphyrin IX 13-monomethyl ester ⇌ H2O + NADP + 13(1)-Hydroxy-Mg-protoporphyrin IX 13-monomethyl ester | cytosol | 1.14.13.81 | RC1_RS10120 | -
rxn04153_c0: magnesium-protoporphyrin-IX 13-monomethyl ester,NADPH:oxygen oxidoreductase (hydroxylating) | NADPH + O2 + H+ + 13(1)-Hydroxy-Mg-protoporphyrin IX 13-monomethyl ester ⇌ 2 H2O + NADP + 13(1)-Oxo-Mg-protoporphyrin IX 13-monomethyl ester | cytosol | 1.14.13.81 | RC1_RS10120 | -
rxn04154_c0: magnesium-protoporphyrin-IX 13-monomethyl ester,NADPH:oxygen oxidoreductase (hydroxylating) | NADPH + O2 + 13(1)-Oxo-Mg-protoporphyrin IX 13-monomethyl ester ⇌ 2 H2O + NADP + Divinylprotochlorophyllide | cytosol | 1.14.13.81 | RC1_RS10120 | -
rxn04158_c0: rxn04158 | 2 H+ + Divinylprotochlorophyllide ⇌ Protochlorophyllide | cytosol | - | RC1_RS01320 | -
rxn04160_c0: ATP-dependent ferredoxin:protochlorophyllide-a 7,8-oxidoreductase | H2O + ATP + H+ + Protochlorophyllide ⇌ ADP + Phosphate + Chlorophyllide | cytosol | 1.18.-.-, 1.3.7.7 | RC1_RS10170 or RC1_RS10165 or RC1_RS10155 | -
rxn04161_c0: chlorophyllide-a:phytyl-diphosphate phytyltransferase | H+ + Chlorophyllide + Phytyl diphosphate ⇌ PPi + Chlorophyll a | cytosol | 2.5.1.62 | RC1_RS09985 | -
rxn00224_c0: protoheme ferro-lyase (protoporphyrin-forming) | Protoporphyrin + Fe2+ ⇌ Heme + 2 H+ | cytosol | 4.99.1.1 | RC1_RS13380 | -
rxn08707_c0: protoheme IX farnesyltransferase | H2O + Heme + Farnesyldiphosphate ⇌ PPi + H+ + hemeO | cytosol | 2.5.1.- | RC1_RS17375 | -
rxn04385_c0: L-threonine-O-3-phosphate carboxy-lyase | H+ + L-Threonine phosphate → CO2 + (R)-1-Aminopropan-2-yl phosphate | cytosol | 4.1.1.81 | RC1_RS18535 | -
rxn04384_c0: adenosylcobyric acid:(R)-1-aminopropan-2-yl phosphate ligase | ATP + (R)-1-Aminopropan-2-yl phosphate + Adenosylcobyric acid ⇌ ADP + Phosphate + H+ + Adenosyl cobinamide phosphate | cytosol | 6.3.1.10 | RC1_RS11345 and RC1_RS01505 | -
rxn03536_c0: Adenosyl cobinamide kinase | ATP + Adenosyl cobinamide ⇌ ADP + H+ + Adenosyl cobinamide phosphate | cytosol | 2.7.1.156 | RC1_RS01510 | -
rxn03537_c0: Adenosyl cobinamide phosphate guanyltransferase | GTP + Adenosyl cobinamide phosphate ⇌ PPi + H+ + Adenosylcobinamide-GDP | cytosol | 2.7.7.62 | RC1_RS01510 | -
rxn03538_c0: Adenosylcobalamin 5'-phosphate synthase | alpha-Ribazole + Adenosylcobinamide-GDP ⇌ H+ + GMP + Calomide | cytosol | 2.7.8.26 | RC1_RS11360 | -
rxn04413_c0: rxn04413 | GTP + Adenosyl cobinamide ⇌ GDP + H+ + Adenosyl cobinamide phosphate | cytosol | 2.7.1.156 | RC1_RS01510 | -
rxn03540_c0: adenosylcobyric acid synthase (glutamine-hydrolysing) | 4 H2O + 4 ATP + 4 L-Glutamine + Adenosyl cobyrinate diamide ⇌ 4 ADP + 4 Phosphate + 4 L-Glutamate + 4 H+ + Adenosylcobyric acid | cytosol | 6.3.5.10 | RC1_RS01500 | -
rxn06937_c0: L-Glutamate:tRNA(Glu) ligase (AMP-forming) | ATP + L-Glutamate + tRNA-Glu → PPi + AMP + H+ + L-Glutamyl-tRNA-Glu | cytosol | 6.1.1.17, 6.1.1.24 | RC1_RS05685 | -
rxn05054_c0: adenosylcobyric acid:(R)-1-aminopropan-2-ol ligase (ADP-forming) | ATP + 1-Aminopropan-2-ol + Adenosylcobyric acid ⇌ ADP + Phosphate + H+ + Adenosyl cobinamide | cytosol | 6.3.1.10 | RC1_RS11345 and RC1_RS01505 | -
rxn10476_c0: hydrogenobyrinic-acid-a,c-diamide:cobalt cobalt-ligase (ADP-forming) | H2O + ATP + Co2+ + Hydrogenobyrinate diamide ⇌ ADP + Phosphate + 2 H+ + Cob(II)yrinate diamide | cytosol | 6.6.1.2 | RC1_RS14700 | -
rxn11650_c0: cob(II)yrinic acid-a,c-diamide:FMN oxidoreductase | FMNH2 + 2 Cob(II)yrinate diamide ⇌ FMN + 3 H+ + 2 Cob(I)yrinate diamide | cytosol | 1.16.8.1 | RC1_RS17785 | -
rxn02897_c0: Nicotinate-nucleotide:dimethylbenzimidazole phospho-D-ribosyltransferase | Nicotinate ribonucleotide + Dimethylbenzimidazole ⇌ H+ + Niacin + alpha-Ribazole 5'-phosphate | cytosol | 2.4.2.21 | RC1_RS11365 | -
rxn03150_c0: alpha-ribazole 5-phosphate phosphatase | H2O + alpha-Ribazole 5'-phosphate → Phosphate + alpha-Ribazole | cytosol | 3.1.3.73 | RC1_RS11355 | -
rxn02056_c0: S-Adenosyl-L-methionine:uroporphyrin-III C-methyltransferase | 2 H+ + Siroheme ⇌ Sirohydrochlorin + Fe2+ | cytosol | 4.99.1.4 | RC1_RS10440 | -
rxn00056_c0: Fe(II):oxygen oxidoreductase | O2 + 4 H+ + 4 Fe2+ ⇌ 2 H2O + 4 fe3 | cytosol | 1.16.3.1 | RC1_RS09000 and RC1_RS08995 | -
rxn05029_c0: ATP:cobinamide Cobeta-adenosyltransferase | ATP + H+ + Cobinamide → Triphosphate + Adenosyl cobinamide | cytosol | 2.5.1.17 | - | -
rxn02774_c0: S-Adenosyl-L-methionine:uroporphyrin-III C-methyltransferase | NAD + Precorrin 2 → NADH + 2 H+ + Sirohydrochlorin | cytosol | 1.3.1.76 | - | -